AGORA2 Streptococcus dysgalactiae subsp equisimilis ATCC 12394: Cell wall biosynthesis
Organism: Streptococcus dysgalactiae subsp equisimilis ATCC 12394
54 reactions and 34 genes.

1. R07384 (CDPEAS)
   CMP + 2 H+ + Plasmenylethanolamine ⇌ 1-Alkenyl-2-acylglycerol + CDP-ethanolamine(1-)  (cytosol)
   Genes: mraY or SDE12394_RS08250

2. CDP-glycerol polyglycerophosphate glycerophosphotransferase (CDPGLYCGPT)
   N-Acetyl-beta-D-mannosaminyl-1,4-N-acetyl-D- glucosaminyldiphosphoundecaprenol + 45 CDPglycerol ⇌ 45 CMP + 45 H+ + Prenol-45n teichoic acid  (cytosol)

3. D-alanine-polyphosphoribitol ligase (ALAPGPL)
   45 D-alanine + 45 ATP + Prenol-45n teichoic acid → 45 AMP + 45 H2O + 45 Diphosphate + Prenol-45n teichoic acid-alanine substituted  (cytosol)
   Genes: SDE12394_RS06580 and SDE12394_RS06585 and (WP_003053418.1 or SDE12394_RS06575) and unknown gene

4. Teichoic acid D-alanine substituted export (TECAAE)
   Peptidoglycan polymer (n-1 subunits) + Prenol-45n teichoic acid-alanine substituted ⇌ glycerol teichoic acid (n=45), linked, D-ala substituted + Undecaprenyl phosphate  (cytosol)
   Genes: unknown gene and SDE12394_RS03960

5. UDP-N-acetylglucosamine:undecaprenylphosphate N-acetylglucosamine -1-phosphate transferase (ACGAMT), EC 2.7.8.33
   UDP-N-acetyl-alpha-D-glucosamine(2-) + Undecaprenyl phosphate → UMP + Undecaprenyl diphospho N-acetyl-glucosamine  (cytosol)
   Genes: SDE12394_RS01735

6. Minor teichoic acid synthesis (n=30) (TECA4S)
   H2O + 30 UDP-N-acetyl-D-galactosamine(2-) + 30 UDPglucose ⇌ minor teichoic acid (acetylgalactosamine glucose phosphate, n=30) + 30 UDP + 30 UMP  (cytosol)

7. phospho-N-acetylmuramoyl-pentapeptide-transferase (gamma-glutamate) (PAPPT2), EC 2.7.8.13
   UDP-N-acetylmuramoyl-L-alanyl-gamma-D-glutamyl-L-lysyl-D-alanyl-D-alanine + Undecaprenyl phosphate → Undecaprenyl-diphospho-N-acetylmuramoyl-L-alanyl-gamma-D-glutamyl-L-lysyl-D-alanyl-D-alanine + UMP  (cytosol)
   Genes: mraY or SDE12394_RS08250

8. UDP-N-acetylglucosamine-N-acetylmuramyl-(pentapeptide)pyrophosphoryl-undecaprenol N-acetylglucosamine transferase (UAGPT2), EC 2.4.1.227
   Undecaprenyl-diphospho-N-acetylmuramoyl-L-alanyl-gamma-D-glutamyl-L-lysyl-D-alanyl-D-alanine + UDP-N-acetyl-alpha-D-glucosamine(2-) → H+ + Undecaprenyl-diphospho-N-acetylmuramoyl-(N-acetylglucosamine)-L-alanyl-gamma-D-glutamyl-L-lysyl-D-alanyl-D-alanine + UDP  (cytosol)
   Genes: I6H74_RS08815 or SDE12394_RS07500

9. glutamine synthetase (uaaGgla) (GLNSP2), EC 6.3.1.2
   ATP + Ammonium + Undecaprenyl-diphospho-N-acetylmuramoyl-(N-acetylglucosamine)-L-alanyl-gamma-D-glutamyl-L-lysyl-D-alanyl-D-alanine → ADP + H+ + phosphate + Undecaprenyl-diphospho-N-acetylmuramoyl-(N-acetylglucosamine)-L-alanyl-D-isoglutaminyl-L-lysyl-D-alanyl-D-alanine  (cytosol)
   Genes: SDE12394_RS09165

10. phospho-N-acetylmuramoyl-pentapeptide-transferase (meso-2,6-diaminopimelate) (PAPPT3), EC 2.7.8.13
   Undecaprenyl phosphate + UDP-N-acetylmuramoyl-L-alanyl-D-glutamyl-meso-2,6-diaminopimeloyl-D-alanyl-D-alanine → Undecaprenyl-diphospho-N-acetylmuramoyl-L-alanyl-D-glutamyl-meso-2,6-diaminopimeloyl-D-alanyl-D-alanine + UMP  (cytosol)
   Genes: SDE12394_RS08250 or mraY

11. UDP-N-acetylglucosamine-N-acetylmuramyl-(pentapeptide)pyrophosphoryl-undecaprenol N-acetylglucosamine transferase (UAGPT3), EC 2.4.1.227
   UDP-N-acetyl-alpha-D-glucosamine(2-) + Undecaprenyl-diphospho-N-acetylmuramoyl-L-alanyl-D-glutamyl-meso-2,6-diaminopimeloyl-D-alanyl-D-alanine → H+ + Undecaprenyl-diphospho-N-acetylmuramoyl-(N-acetylglucosamine)-L-ala-D-glu-meso-2,6-diaminopimeloyl-D-ala-D-ala + UDP  (cytosol)
   Genes: SDE12394_RS07500 or I6H74_RS08815

12. glutamine synthetase (uaagmda) (GLNSP3), EC 6.3.1.2
   ATP + Ammonium + Undecaprenyl-diphospho-N-acetylmuramoyl-(N-acetylglucosamine)-L-ala-D-glu-meso-2,6-diaminopimeloyl-D-ala-D-ala → ADP + H+ + phosphate + Undecaprenyl-diphospho-N-acetylmuramoyl-(N-acetylglucosamine)-L-alanyl-D-glutaminyl-meso-2,6-diaminopimeloyl-D-alanyl-D-alanine  (cytosol)
   Genes: SDE12394_RS09165

13. Peptidoglycan subunit synthesis (PEPGLY)
   Peptidoglycan polymer (n-1 subunits) + H+ + Undecaprenyl-diphospho-N-acetylmuramoyl-(N-acetylglucosamine)-L-ala-D-glu-meso-2,6-diaminopimeloyl-D-ala-D-ala → Peptidoglycan polymer (n subunits) + CO2 + Undecaprenyl diphosphate  (cytosol)
   Genes: SDE12394_RS08195 or SDE12394_RS00645 or SDE12394_RS09775

14. undecaprenyl-diphosphatase (UDCPDP), EC 3.6.1.27
   H2O + Undecaprenyl diphosphate → H+ + phosphate + Undecaprenyl phosphate  (cytosol)
   Genes: WP_012766572.1 or SDE12394_RS01725

15. Teichoic acid glucose substituted export (TECAGE)
   Peptidoglycan polymer (n-1 subunits) + Prenol-45n teichoic acid-glucose substituted ⇌ glycerol teichoic acid (n=45), linked, glucose substituted + Undecaprenyl phosphate  (cytosol)
   Genes: SDE12394_RS03960 and unknown gene

16. Teichoic acid unsubstituted export (TECAUE)
   Peptidoglycan polymer (n-1 subunits) + Prenol-45n teichoic acid ⇌ glycerol teichoic acid (n=45), linked, unsubstituted + Undecaprenyl phosphate  (cytosol)
   Genes: unknown gene and SDE12394_RS03960

17. Polyglycerol-phosphate alpha-glucosyltransferase (PGPGT)
   Prenol-45n teichoic acid + 45 UDPglucose ⇌ 45 H+ + Prenol-45n teichoic acid-glucose substituted + 45 UDP  (cytosol)

18. Ethanolamine ammonia-lyase (ETHAAL), EC 4.3.1.7
   Ethanolamine → Acetaldehyde + Ammonium  (cytosol)
   Genes: WP_003056595.1 or SDE12394_RS00290

19. glucosamine-1-phosphate N-acetyltransferase (G1PACT), EC 2.3.1.157
   Acetyl-CoA + D-Glucosamine 1-phosphate → N-Acetyl-D-glucosamine 1-phosphate + CoA + H+  (cytosol)
   Genes: 663954.3.467_5_4.peg

20. glutamine synthetase (uaaAgld) (GLNSP1), EC 6.3.1.2
   ATP + Ammonium + Undecaprenyl-diphospho-N-acetylmuramoyl-(N-acetylglucosamine)-L-alanyl-D-glutamyl-L-lysyl-D-alanyl-D-alanine → ADP + H+ + phosphate + Undecaprenyl-diphospho-N-acetylmuramoyl-(N-acetylglucosamine)-L-alanyl-D-glutaminyl-L-lysyl-D-alanyl-D-alanine  (cytosol)
   Genes: SDE12394_RS09165

21. Hexadecanoyl(palmitoyl)-glycerol-3-phosphate O-acyltransferase (HDG3PACT)
   Glycerol 3-phosphate + fa6coa,Iso-C16:0 CoA Isohexadecanoyl-CoA ⇌ 1-hexadecanoyl-sn-glycerol 3-phosphate + CoA  (cytosol)
   Genes: plsY or (SDE12394_RS05930 and SDE12394_RS00215)

22. isoheptadecanoyl-UDP-glucosyltransferase (monoglucosyl) (IHDUDPMG)
   1,2-Diisoheptadecanoyl-sn-glycerol + UDPglucose ⇌ H+ + Monoglucosyl-1,2 diisoheptadecanoylglycerol + UDP  (cytosol)

23. isoheptadecanoyl-UDP-glucosyltransferase (diglucosyl) (IHDUDPG)
   Monoglucosyl-1,2 diisoheptadecanoylglycerol + UDPglucose ⇌ Diglucosyl-1,2 diisoheptadecanoylglycerol + H+ + UDP  (cytosol)

24. isoheptadecanoyl-lipoteichoic acid synthesis (n=24), linked, unsubstituted (TECA1SI17), EC 2.7.8.12
   24 CDPglycerol + Diglucosyl-1,2 diisoheptadecanoylglycerol ⇌ 24 CMP + 24 H+ + Isoheptadecanoyllipoteichoic acid (n=24), linked, unsubstituted  (cytosol)

25. Isoheptadecanoyl-lipoteichoic acid synthesis n=24 linked glucose substituted (TECA2SI17)
   Isoheptadecanoyllipoteichoic acid (n=24), linked, unsubstituted + 24 UDPglucose ⇌ 24 H+ + Isoheptadecanoyllipoteichoic acid (n=24), linked, glucose substituted + 24 UDP  (cytosol)

26. Isoheptadecanoyl-lipoteichoic acid synthesis n=24 unlinked D-alanine substituted (TECA3SI17)
   24 D-alanine + 24 ATP + Isoheptadecanoyllipoteichoic acid (n=24), linked, unsubstituted → 24 AMP + 24 H2O + Isoheptadecanoyllipoteichoic acid (n=24), linked, D-alanine substituted + 24 Diphosphate  (cytosol)

27. isoheptadecanoyl-lipoteichoic acid synthesis (n=24), linked, N-acetylglucosamine substituted (TECA5SI17), EC 2.7.8.-
   Isoheptadecanoyllipoteichoic acid (n=24), linked, unsubstituted + 24 UDP-N-acetyl-alpha-D-glucosamine(2-) ⇌ 24 H+ + Isoheptadecanoyllipoteichoic acid (n=24), linked, N-acetyl-D-glucosamine + 24 UDP  (cytosol)
   Genes: SDE12394_RS01735

28. phosphoglucosamine mutase (PGAMT), EC 5.4.2.10
   D-Glucosamine 1-phosphate ⇌ D-Glucosamine 6-phosphate  (cytosol)
   Genes: 663954.3.1286_3.peg or 663954.3.1287_3.peg

29. Stearoyl-glycerol-3-phosphate O-acyltransferase (SGAT)
   Glycerol 3-phosphate + Stearoyl-CoA (n-C18:0CoA) → 1-octadecanoyl-sn-glycerol 3-phosphate + CoA  (cytosol)
   Genes: plsY or (SDE12394_RS00215 and SDE12394_RS05930)

30. Stearoyl-UDP-glucosyltransferase monoglucosyl (SUDPMGT)
   1,2-Diacyl-sn-glycerol (dioctadecanoyl, n-C18:0) + UDPglucose → H+ + Monoglucosyl-1,2 distearoylglycerol + UDP  (cytosol)

31. Stearoyl-UDP-glucosyltransferase diglucosyl (SUDPDGT)
   Monoglucosyl-1,2 distearoylglycerol + UDPglucose → Diglucosyl-1,2 distearoylglycerol + H+ + UDP  (cytosol)

32. stearoyl-lipoteichoic acid synthesis (n=24), linked, unsubstituted (TECA1S180), EC 2.7.8.12
   24 CDPglycerol + Diglucosyl-1,2 distearoylglycerol ⇌ 24 CMP + 24 H+ + Stearoyllipoteichoic acid (n=24), linked, unsubstituted  (cytosol)

33. Stearoyl-lipoteichoic acsd synthesis n=24 linked glucose substituted (TECA2S180)
   Stearoyllipoteichoic acid (n=24), linked, unsubstituted + 24 UDPglucose ⇌ 24 H+ + Stearoyllipoteichoic acid (n=24), linked, glucose substituted + 24 UDP  (cytosol)

34. Stearoyl-lipoteichoic acid synthesis n=24 unlinked D-alanine substituted (TECA3S180)
   24 D-alanine + 24 ATP + Stearoyllipoteichoic acid (n=24), linked, unsubstituted → 24 AMP + 24 H2O + 24 Diphosphate + Stearoyllipoteichoic acid (n=24), linked, D-alanine substituted  (cytosol)

35. stearoyl-lipoteichoic acid synthesis (n=24), linked, N-acetylglucosamine substituted (TECA5S180), EC 2.7.8.-
   Stearoyllipoteichoic acid (n=24), linked, unsubstituted + 24 UDP-N-acetyl-alpha-D-glucosamine(2-) ⇌ 24 H+ + Stearoyllipoteichoic acid (n=24), linked, N-acetyl-D-glucosamine + 24 UDP  (cytosol)
   Genes: SDE12394_RS01735

36. Tetradecanoyl-CoA(myristoyl)-glycerol-3-phosphate O-acyltransferase (TDG3PACT)
   Glycerol 3-phosphate + Tetradecanoyl-CoA (n-C14:0CoA) ⇌ 1-tetradecanoyl-sn-glycerol 3-phosphate + CoA  (cytosol)
   Genes: plsY or (SDE12394_RS05930 and SDE12394_RS00215)

37. DTDP-4-Dehydrorhamnose 3, 5-Epimerase (TDPDRE), EC 5.1.3.13
   dTDP-4-dehydro-6-deoxy-alpha-D-glucose(2-) → dTDP-4-dehydro-6-deoxy-L-mannose(2-)  (cytosol)
   Genes: SDE12394_RS06400 or I6H74_RS07890

38. anteisoheptadecanoyl-lipoteichoic acid synthesis (n=24), linked, unsubstituted (TECA1SAI17), EC 2.7.8.12
   24 CDPglycerol + Diglucosyl-1,2 dianteisoheptadecanoylglycerol ⇌ Anteisoheptadecanoyllipoteichoic acid (n=24), linked, unsubstituted + 24 CMP + 24 H+  (cytosol)

39. Anteisoheptadecanoyl-lipoteichoic acid synthesis n=24 linked glucose substituted (TECA2SAI17)
   Anteisoheptadecanoyllipoteichoic acid (n=24), linked, unsubstituted + 24 UDPglucose ⇌ Anteisoheptadecanoyllipoteichoic acid (n=24), linked, glucose substituted + 24 H+ + 24 UDP  (cytosol)

40. Anteisoheptadecanoyl-lipoteichoic acid synthesis n=24 unlinked D-alanine substituted (TECA3SAI17)
   Anteisoheptadecanoyllipoteichoic acid (n=24), linked, unsubstituted + 24 D-alanine + 24 ATP → Anteisoheptadecanoyllipoteichoic acid (n=24), linked, D-alanine substituted + 24 AMP + 24 H2O + 24 Diphosphate  (cytosol)

41. anteisoheptadecanoyl-lipoteichoic acid synthesis (n=24), linked, N-acetylglucosamine substituted (TECA5SAI17), EC 2.7.8.-
   Anteisoheptadecanoyllipoteichoic acid (n=24), linked, unsubstituted + 24 UDP-N-acetyl-alpha-D-glucosamine(2-) ⇌ Anteisoheptadecanoyllipoteichoic acid (n=24), linked, N-acetyl-D-glucosamine + 24 H+ + 24 UDP  (cytosol)
   Genes: SDE12394_RS01735

42. myristoyl-lipoteichoic acid synthesis (n=24), linked, N-acetylglucosamine substituted (TECA5S140), EC 2.7.8.-
   Myristoyllipoteichoic acid (n=24), linked, unsubstituted + 24 UDP-N-acetyl-alpha-D-glucosamine(2-) ⇌ 24 H+ + Myristoyllipoteichoic acid (n=24), linked, N-acetyl-D-glucosamine + 24 UDP  (cytosol)
   Genes: SDE12394_RS01735

43. palmitoyl-lipoteichoic acid synthesis (n=24), linked, N-acetylglucosamine substituted (TECA5S160), EC 2.7.8.-
   Palmitoyllipoteichoic acid (n=24), linked, unsubstituted + 24 UDP-N-acetyl-alpha-D-glucosamine(2-) ⇌ 24 H+ + Palmitoyllipoteichoic acid (n=24), linked, N-acetyl-D-glucosamine + 24 UDP  (cytosol)
   Genes: SDE12394_RS01735

44. anteisopentadecanoyl-lipoteichoic acid synthesis (n=24), linked, N-acetylglucosamine substituted (TECA5SAI15), EC 2.7.8.-
   Anteisopentadecanoyllipoteichoic acid (n=24), linked, unsubstituted + 24 UDP-N-acetyl-alpha-D-glucosamine(2-) ⇌ Anteisopentadecanoyllipoteichoic acid (n=24), linked, N-acetyl-D-glucosamine + 24 H+ + 24 UDP  (cytosol)
   Genes: SDE12394_RS01735

45. isotetradecanoyl-lipoteichoic acid synthesis (n=24), linked, N-acetylglucosamine substituted (TECA5SI14), EC 2.7.8.-
   Isotetradecanoyllipoteichoic acid (n=24), linked, unsubstituted + 24 UDP-N-acetyl-alpha-D-glucosamine(2-) ⇌ 24 H+ + Isotetradecanoyllipoteichoic acid (n=24), linked, N-acetyl-D-glucosamine + 24 UDP  (cytosol)
   Genes: SDE12394_RS01735

46. isopentadecanoyl-lipoteichoic acid synthesis (n=24), linked, N-acetylglucosamine substituted (TECA5SI15), EC 2.7.8.-
   Isopentadecanoyllipoteichoic acid (n=24), linked, unsubstituted + 24 UDP-N-acetyl-alpha-D-glucosamine(2-) ⇌ 24 H+ + Isopentadecanoyllipoteichoic acid (n=24), linked, N-acetyl-D-glucosamine + 24 UDP  (cytosol)
   Genes: SDE12394_RS01735

47. isohexadecanoyl-lipoteichoic acid synthesis (n=24), linked, N-acetylglucosamine substituted (TECA5SI16), EC 2.7.8.-
   Isohexadecanoyllipoteichoic acid (n=24), linked, unsubstituted + 24 UDP-N-acetyl-alpha-D-glucosamine(2-) ⇌ 24 H+ + Isohexadecanoyllipoteichoic acid (n=24), linked, N-acetyl-D-glucosamine + 24 UDP  (cytosol)
   Genes: SDE12394_RS01735

48. UDP-N-acetylenolpyruvoylglucosamine reductase (UAPGR), EC 1.1.1.158
   H+ + NADPH + UDP-N-acetyl-3-O-(1-carboxyvinyl)-D-glucosamine → NADP+ + UDP-N-acetylmuramate  (cytosol)
   Genes: WP_014612232.1 or SDE12394_RS04720

49. UDP-N-acetylmuramoyl-L-alanine synthetase (UAMAS), EC 6.3.2.8
   L-alanine + ATP + UDP-N-acetylmuramate → ADP + H+ + phosphate + UDP-N-acetylmuramoyl-L-alanine  (cytosol)
   Genes: SDE12394_RS02030

50. UDP-N-acetylmuramoyl-L-alanyl-D-glutamate synthetase (UAMAGS), EC 6.3.2.9
   ATP + D-Glutamate + UDP-N-acetylmuramoyl-L-alanine → ADP + H+ + phosphate + UDP-N-acetylmuramoyl-L-alanyl-D-glutamate  (cytosol)
   Genes: WP_003056717.1 or SDE12394_RS07505

51. UDP-N-acetylmuramoyl-L-alanyl-D-glutamate:L-lysine ligase (AMAGLL)
   ATP + L-lysine + UDP-N-acetylmuramoyl-L-alanyl-D-glutamate ⇌ ADP + H+ + phosphate + UDP-N-acetylmuramoyl-L-alanyl-alpha-D-glutamyl-L-lysine  (cytosol)
   Genes: WP_012767579.1 or SDE12394_RS09430

52. UDP-N-acetylmuramoyl-L-alanyl-D-glutamyl-meso-2,6-diaminopimelate synthetase (UAAGDS), EC 6.3.2.13
   meso-2,6-Diaminoheptanedioate + ATP + UDP-N-acetylmuramoyl-L-alanyl-D-glutamate → ADP + H+ + phosphate + UDP-N-acetylmuramoyl-L-alanyl-D-gamma-glutamyl-meso-2,6-diaminopimelate  (cytosol)

53. UDP-N-acetylmuramoyl-L-alanyl-D-glutamyl-meso-2,6-diaminopimeloyl-D-alanyl-D-alanine synthetase (UGMDDS), EC 6.3.2.15
   D-Alanyl-D-alanine + ATP + UDP-N-acetylmuramoyl-L-alanyl-D-gamma-glutamyl-meso-2,6-diaminopimelate → ADP + H+ + phosphate + UDP-N-acetylmuramoyl-L-alanyl-D-glutamyl-meso-2,6-diaminopimeloyl-D-alanyl-D-alanine  (cytosol)

54. Undecaprenyl diphosphate synthase (UDCPDPS), EC 2.5.1.31
   Farnesyl diphosphate + 8 Isopentenyl diphosphate → 8 Diphosphate + Undecaprenyl diphosphate  (cytosol)
   Genes: SDE12394_RS01190

Genes: SDE12394_RS01735, SDE12394_RS06580, SDE12394_RS06585, WP_003053418.1, SDE12394_RS06575, WP_012767579.1, SDE12394_RS09430, mraY, SDE12394_RS08250, WP_003056595.1, SDE12394_RS00290, 663954.3.467_5_4.peg, SDE12394_RS09165, plsY, SDE12394_RS05930, SDE12394_RS00215, SDE12394_RS08195, SDE12394_RS00645, SDE12394_RS09775, 663954.3.1286_3.peg, 663954.3.1287_3.peg, SDE12394_RS06400, I6H74_RS07890, SDE12394_RS03960, I6H74_RS08815, SDE12394_RS07500, WP_003056717.1, SDE12394_RS07505, SDE12394_RS02030, WP_014612232.1, SDE12394_RS04720, WP_012766572.1, SDE12394_RS01725, SDE12394_RS01190